One subsystem of Generated by homology with MetaCyc database (JunGeng/Microbiota-D3), a genome-scale metabolic model of an organism or community that the file does not name: 4 reactions and 4 genes.

1. 3-hydroxy cis Delta5-dodecenoyl-[acp] dehydratase, EC 4.2.1.59
   O-[S-(3R)-hydroxy-(5Z)-dodecenoylpantetheine-4'-phosphoryl]-L-serine residue -> O-[S-(2E,5Z-dodecadienoylpantetheine)-4'-phosphoryl]-L-serine residue + H2O  (system)
   Genes: WP_012740552.1

2. (R)3-hydroxydecenoyl-[acp]-[acyl-carrier protein]hydro-lyase (trans-Delta2-decenoyl-[acyl-carrier-protein]-forming);(R)-3-hydroxydecanoyl-[acp] dehydratase;(3R)-3-hydroxydecanoyl-[acyl-carrier protein] dehydratase;3-hydroxydecanoyl-[acp] dehydrase;(3R)-3-hydroxydecanoyl-[acp] dehydratase;3-hydroxydecanoyl-[acyl-carrier-protein] dehydratase, EC 2.3.1.86, 2.3.1.85, 4.2.1.59
   (R)-3-Hydroxydecanoyl-[acyl-carrier protein] -> O-(S-2E-decenoylpantetheine-4'-phosphoryl)-L-serine residue + H2O  (system)
   Genes: WP_012739942.1 or WP_012740552.1

3. trans-2-decenoyl-ACP isomerase;(2E)-dec-2-enoyl-[acp] isomerase;trans-2-decenoyl-[acyl-carrier-protein] isomerase;trans-2-decenoyl-[acyl-carrier protein] isomerase, EC 5.3.3.14
   O-(S-2E-decenoylpantetheine-4'-phosphoryl)-L-serine residue <-> Cis-delta-3-decenoyl-ACPs  (system)
   Genes: WP_012739942.1 or WP_012739945.1

4. (5Z)-3-oxo-dodec-5-enoyl-[acp] synthase;beta-keto-cis-Delta5-dodecenoyl-[acp] synthase, EC 2.3.1.179, 2.3.1.41
   Cis-delta-3-decenoyl-ACPs + Malonyl-acyl-carrierprotein- + H+ -> Acyl carrier protein + CO2 + O-[S-3-oxo-(5Z-dodecenoylpantetheine)-4'-phosphoryl]-L-serine residue  (system)
   Genes: WP_012739943.1
   Evidence: PMID 11566998

Subsystem: (5Z)-dodecenoate biosynthesis I